SRR9222120.asm1 (Gibbons-Lab/2021_microbiome_course_data): Membrane Lipid Metabolism
Organism: an organism or community that the file does not name
7 reactions and 7 genes.
The model file names no subsystems; reactions are grouped by the subsystem or pathway that their identifiers have in BiGG, VMH, KEGG or MetaCyc, so a group may be only a fragment of its pathway.

1. Acetyl-CoA C-acyltransferase (hexanoyl-CoA) (r) (ACACT3r), EC 2.3.1.9
   Acetyl-CoA + Hexanoyl-CoA (n-C6:0CoA) <-> 3-Oxooctanoyl-CoA + Coenzyme A  (cytosol)

2. Acetyl-CoA carboxylase (ACCOAC), EC 6.4.1.2
   Acetyl-CoA + ATP + Bicarbonate -> ADP + H+ + Malonyl CoA + Phosphate  (cytosol)
   Genes: k141_13_56 or k141_3_262 or k141_3_263 or k141_3_264 or (k141_3_262 and k141_3_263) or (k141_3_262 and k141_3_264) or (k141_3_261 and k141_3_262 and k141_3_263 and k141_3_264) or (k141_13_56 and k141_3_261 and k141_3_262 and k141_3_263 and k141_3_264)

3. Malonyl-CoA-ACP transacylase (MCOATA), EC 2.3.1.-, 2.3.1.0, 2.3.1.39, 2.3.1.85, 2.3.1.86
   Acyl carrier protein + Malonyl CoA <-> Coenzyme A + Malonyl-[acyl-carrier protein]  (cytosol)
   Genes: k141_3_159 or k141_3_267 or (k141_3_159 and k141_3_267)

4. Acyl-CoA dehydrogenase (tetradecanoyl-CoA) (ACOAD6f), EC 1.3.3.6, 1.3.8.7, 1.3.8.8, 1.3.8.9, 1.3.99.-, 1.3.99.3
   Flavin adenine dinucleotide oxidized + Tetradecanoyl-CoA (n-C14:0CoA) <-> Flavin adenine dinucleotide reduced + Trans-Tetradec-2-enoyl-CoA  (cytosol)

5. 3-cis-2-trans-enoyl-CoA isomerase (CTECOAI6), EC 5.3.3.8
   Tetradecenoyl-CoA (n-C14:1CoA) <-> Trans-Tetradec-2-enoyl-CoA  (cytosol)

6. Acyl-CoA dehydrogenase (hexadecanoyl-CoA) (ACOAD7f), EC 1.3.3.6, 1.3.8.7, 1.3.8.8, 1.3.8.9, 1.3.99.-, 1.3.99.3
   Flavin adenine dinucleotide oxidized + Palmitoyl-CoA (n-C16:0CoA) <-> Flavin adenine dinucleotide reduced + Trans-Hexadec-2-enoyl-CoA  (cytosol)

7. 3-cis-2-trans-enoyl-CoA isomerase (CTECOAI7), EC 5.3.3.8
   Hexadecenoyl-CoA (n-C16:1CoA) <-> Trans-Hexadec-2-enoyl-CoA  (cytosol)

Genes: k141_13_56, k141_3_262, k141_3_263, k141_3_264, k141_3_261, k141_3_159, k141_3_267